IJN1463EXP_duplicated (brsynth/damn_library): Membrane Lipid Metabolism
Organism: Pseudomonas putida KT2440
65 reactions and 25 genes.
The model file names no subsystems; reactions are grouped by the subsystem or pathway that their identifiers have in BiGG, VMH, KEGG or MetaCyc, so a group may be only a fragment of its pathway.

reaction | equation | compartment | EC | gene rule | PMID
CTECOAI7: 3-cis-2-trans-enoyl-CoA isomerase | Hexadecenoyl-CoA (n-C16:1CoA) -> Trans-Hexadec-2-enoyl-CoA | cytosol | 5.3.3.8 | fadB | -
ACOAD7f_rev: Acyl-CoA dehydrogenase (hexadecanoyl-CoA) | FADH2 + Trans-Hexadec-2-enoyl-CoA -> FAD + Palmitoyl-CoA (n-C16:0CoA) | cytosol | 1.3.3.6, 1.3.8.7, 1.3.8.8 | - | -
ACOAD7f_for: Acyl-CoA dehydrogenase (hexadecanoyl-CoA) | FAD + Palmitoyl-CoA (n-C16:0CoA) -> FADH2 + Trans-Hexadec-2-enoyl-CoA | cytosol | 1.3.99.3, 1.3.8.9, 1.3.99.-, 1.3.3.6, 1.3.8.8, 1.3.8.7 | fadE or PP_0368 | -
ECOAH7_rev: 3-hydroxyacyl-CoA dehydratase (3-hydroxyhexadecanoyl-CoA) | H2O + Trans-Hexadec-2-enoyl-CoA -> (S)-3-Hydroxyhexadecanoyl-CoA | cytosol | 4.2.1.17, 4.2.1.74 | - | -
ECOAH7_for: 3-hydroxyacyl-CoA dehydratase (3-hydroxyhexadecanoyl-CoA) | (S)-3-Hydroxyhexadecanoyl-CoA -> H2O + Trans-Hexadec-2-enoyl-CoA | cytosol | 4.2.1.17, 4.2.1.74 | PP_2217 or fadB | -
HACD7i: 3-hydroxyacyl-CoA dehydrogenase (3-oxohexadecanoyl-CoA) | (S)-3-Hydroxyhexadecanoyl-CoA + NAD+ -> 3-Oxohexadecanoyl-CoA + H+ + NADH | cytosol | 1.1.1.35, 1.1.1.211 | fadB or fadBA | -
ACACT12: 3-ketoacyl-CoA thiolase | 3-Oxohexadecanoyl-CoA + CoA -> Acetyl-CoA + Tetradecanoyl-CoA (n-C14:0CoA) | cytosol | - | pcaF-II or PP_2215 | -
ACOATA_for: Acetyl-CoA ACP transacylase | Acyl carrier protein + Acetyl-CoA -> Acetyl-ACP + CoA | cytosol | 2.3.1.180, 2.3.1.85, 2.3.1.86, 2.3.1.179, 2.3.1.-, 2.3.1.38, 2.3.1.41 | acpP and fabB | -
KAS14: Beta-ketoacyl-ACP synthase | Acetyl-ACP + H+ + Malonyl-[acyl-carrier protein] -> Acyl carrier protein + Acetoacetyl-ACP + CO2 | cytosol | 2.3.1.180, 2.3.1.85, 2.3.1.86, 2.3.1.179, 2.3.1.-, 2.3.1.41 | fabB | -
MCOATA_for: Malonyl-CoA-ACP transacylase | Acyl carrier protein + Malonyl CoA -> CoA + Malonyl-[acyl-carrier protein] | cytosol | 2.3.1.85, 2.3.1.86, 2.3.1.0, 2.3.1.39, 2.3.1.- | acpP and fabD | -
KAS15: Beta-ketoacyl-ACP synthase (2) | Acetyl-CoA + H+ + Malonyl-[acyl-carrier protein] -> Acetoacetyl-ACP + CO2 + CoA | cytosol | 2.3.1.180 | PP_4379 or PP_4545 | -
MACPD: Malonyl-ACP decarboxylase | H+ + Malonyl-[acyl-carrier protein] -> Acetyl-ACP + CO2 | cytosol | 4.1.1.87 | fabB | -
ACOATA_rev: Acetyl-CoA ACP transacylase | Acetyl-ACP + CoA -> Acyl carrier protein + Acetyl-CoA | cytosol | 2.3.1.-, 2.3.1.179, 2.3.1.180 | - | -
ACACT1r_for: Acetyl-CoA C-acetyltransferase | 2 Acetyl-CoA -> Acetoacetyl-CoA + CoA | cytosol | 2.3.1.9 | fadA or yqeF or bktB | -
KAT1: 3-ketoacyl-CoA thiolase | Acetoacetyl-CoA + CoA -> 2 Acetyl-CoA | cytosol | 2.3.1.9 | pcaF-II or PP_2215 | -
ACCOAC: Acetyl-CoA carboxylase | Acetyl-CoA + ATP + Bicarbonate -> ADP + H+ + Malonyl CoA + Phosphate | cytosol | 6.4.1.2 | accA and accB and accC and accD | -
ACACT1r_rev: Acetyl-CoA C-acetyltransferase | Acetoacetyl-CoA + CoA -> 2 Acetyl-CoA | cytosol | 2.3.1.9 | - | -
MCOATA_rev: Malonyl-CoA-ACP transacylase | CoA + Malonyl-[acyl-carrier protein] -> Acyl carrier protein + Malonyl CoA | cytosol | 2.3.1.-, 2.3.1.0, 2.3.1.39 | - | -
ACOAD6f_for: Acyl-CoA dehydrogenase (tetradecanoyl-CoA) | FAD + Tetradecanoyl-CoA (n-C14:0CoA) -> FADH2 + Trans-Tetradec-2-enoyl-CoA | cytosol | 1.3.99.3, 1.3.8.9, 1.3.99.-, 1.3.3.6, 1.3.8.8, 1.3.8.7 | fadE or PP_2048 or PP_2039 or PP_2437 | -
ACOAD6f_rev: Acyl-CoA dehydrogenase (tetradecanoyl-CoA) | FADH2 + Trans-Tetradec-2-enoyl-CoA -> FAD + Tetradecanoyl-CoA (n-C14:0CoA) | cytosol | 1.3.3.6, 1.3.8.7, 1.3.8.8 | - | -
ECOAH6_rev: 3-hydroxyacyl-CoA dehydratase (3-hydroxytetradecanoyl-CoA) | H2O + Trans-Tetradec-2-enoyl-CoA -> (S)-3-Hydroxytetradecanoyl-CoA | cytosol | 4.2.1.17, 4.2.1.74 | - | -
ECOAH6_for: 3-hydroxyacyl-CoA dehydratase (3-hydroxytetradecanoyl-CoA) | (S)-3-Hydroxytetradecanoyl-CoA -> H2O + Trans-Tetradec-2-enoyl-CoA | cytosol | 4.2.1.17, 4.2.1.74 | PP_2217 or fadB or PP_2047 | -
HACD6i: 3-hydroxyacyl-CoA dehydrogenase (3-oxotetradecanoyl-CoA) | (S)-3-Hydroxytetradecanoyl-CoA + NAD+ -> 3-Oxotetradecanoyl-CoA + H+ + NADH | cytosol | 1.1.1.35, 1.1.1.211 | fadB or fadBA | -
ACACT9: 3-ketoacyl-CoA thiolase | 3-Oxotetradecanoyl-CoA + CoA -> Acetyl-CoA + Dodecanoyl-CoA (n-C12:0CoA) | cytosol | - | pcaF-II or PP_2215 | -
ACOAD5f_for: Acyl-CoA dehydrogenase (dodecanoyl-CoA) | Dodecanoyl-CoA (n-C12:0CoA) + FAD -> Trans-Dodec-2-enoyl-CoA + FADH2 | cytosol | 1.3.99.3, 1.3.99.-, 1.3.3.6, 1.3.8.8, 1.3.8.7 | fadE or PP_2048 or PP_2039 or PP_2437 | -
ACOAD5f_rev: Acyl-CoA dehydrogenase (dodecanoyl-CoA) | Trans-Dodec-2-enoyl-CoA + FADH2 -> Dodecanoyl-CoA (n-C12:0CoA) + FAD | cytosol | 1.3.3.6, 1.3.8.7, 1.3.8.8 | - | -
ECOAH5_rev: 3-hydroxyacyl-CoA dehydratase (3-hydroxydodecanoyl-CoA) | Trans-Dodec-2-enoyl-CoA + H2O -> (S)-3-Hydroxydodecanoyl-CoA | cytosol | 4.2.1.17, 4.2.1.74 | - | -
ECOAH5_for: 3-hydroxyacyl-CoA dehydratase (3-hydroxydodecanoyl-CoA) | (S)-3-Hydroxydodecanoyl-CoA -> Trans-Dodec-2-enoyl-CoA + H2O | cytosol | 4.2.1.17, 4.2.1.74 | PP_2217 or fadB or PP_2047 | -
HACD5i: 3-hydroxyacyl-CoA dehydrogenase (3-oxododecanoyl-CoA) | (S)-3-Hydroxydodecanoyl-CoA + NAD+ -> 3-Oxododecanoyl-CoA + H+ + NADH | cytosol | 1.1.1.35, 1.1.1.211 | fadB or fadBA | -
ACACT10: 3-ketoacyl-CoA thiolase | 3-Oxododecanoyl-CoA + CoA -> Acetyl-CoA + Decanoyl-CoA (n-C10:0CoA) | cytosol | - | pcaF-II or PP_2215 | -
ACOAD4f_for: Acyl-CoA dehydrogenase (decanoyl-CoA) | Decanoyl-CoA (n-C10:0CoA) + FAD -> Trans-Dec-2-enoyl-CoA + FADH2 | cytosol | 1.3.99.3 | fadE or PP_2048 or PP_2039 or PP_2437 | -
ACOAD4f_rev: Acyl-CoA dehydrogenase (decanoyl-CoA) | Trans-Dec-2-enoyl-CoA + FADH2 -> Decanoyl-CoA (n-C10:0CoA) + FAD | cytosol | 1.3.99.3 | - | -
ECOAH4_rev: 3-hydroxyacyl-CoA dehydratase (3-hydroxydecanoyl-CoA) | Trans-Dec-2-enoyl-CoA + H2O -> (S)-3-Hydroxydecanoyl-CoA | cytosol | 4.2.1.17, 4.2.1.74 | - | -
ECOAH4_for: 3-hydroxyacyl-CoA dehydratase (3-hydroxydecanoyl-CoA) | (S)-3-Hydroxydecanoyl-CoA -> Trans-Dec-2-enoyl-CoA + H2O | cytosol | 4.2.1.17, 4.2.1.74 | fadB or PP_2217 or PP_2047 | -
HACD4i: 3-hydroxyacyl-CoA dehydrogenase (3-oxodecanoyl-CoA) | (S)-3-Hydroxydecanoyl-CoA + NAD+ -> 3-Oxodecanoyl-CoA + H+ + NADH | cytosol | 1.1.1.35, 1.1.1.211 | fadB or fadBA | -
ACACT13: 3-ketoacyl-CoA thiolase | 3-Oxodecanoyl-CoA + CoA -> Acetyl-CoA + Octanoyl-CoA (n-C8:0CoA) | cytosol | - | pcaF-II or PP_2215 | -
ACOAD3f_for: Acyl-CoA dehydrogenase (octanoyl-CoA) | FAD + Octanoyl-CoA (n-C8:0CoA) -> FADH2 + Trans-Oct-2-enoyl-CoA | cytosol | 1.3.99.3, 1.3.99.-, 1.3.3.6, 1.3.8.8, 1.3.8.7 | fadE or PP_2048 or PP_2039 | -
ACOAD3f_rev: Acyl-CoA dehydrogenase (octanoyl-CoA) | FADH2 + Trans-Oct-2-enoyl-CoA -> FAD + Octanoyl-CoA (n-C8:0CoA) | cytosol | 1.3.3.6, 1.3.8.7, 1.3.8.8 | - | -
ECOAH3_rev: 3-hydroxyacyl-CoA dehydratase (3-hydroxyoctanoyl-CoA) | H2O + Trans-Oct-2-enoyl-CoA -> (S)-3-Hydroxyoctanoyl-CoA | cytosol | 4.2.1.17, 4.2.1.74 | - | -
ECOAH3_for: 3-hydroxyacyl-CoA dehydratase (3-hydroxyoctanoyl-CoA) | (S)-3-Hydroxyoctanoyl-CoA -> H2O + Trans-Oct-2-enoyl-CoA | cytosol | 4.2.1.17, 4.2.1.74 | fadB or PP_2217 or PP_2047 | -
HACD3i: 3-hydroxyacyl-CoA dehydrogenase (3-oxooctanoyl-CoA) | (S)-3-Hydroxyoctanoyl-CoA + NAD+ -> 3-Oxooctanoyl-CoA + H+ + NADH | cytosol | 1.1.1.35, 1.1.1.211 | fadB or fadBA | -
ACACT8: 3-ketoacyl-CoA thiolase | 3-Oxooctanoyl-CoA + CoA -> Acetyl-CoA + Hexanoyl-CoA (n-C6:0CoA) | cytosol | - | pcaF-II or PP_2215 | -
ACOAD2f_for: Acyl-CoA dehydrogenase (hexanoyl-CoA) | FAD + Hexanoyl-CoA (n-C6:0CoA) -> FADH2 + Trans-Hex-2-enoyl-CoA | cytosol | 1.3.99.3 | acd or fadE or PP_2048 or PP_2039 | -
ACOAD2f_rev: Acyl-CoA dehydrogenase (hexanoyl-CoA) | FADH2 + Trans-Hex-2-enoyl-CoA -> FAD + Hexanoyl-CoA (n-C6:0CoA) | cytosol | 1.3.99.3 | - | -
ECOAH2_rev: 3-hydroxyacyl-CoA dehydratase (3-hydroxyhexanoyl-CoA) | H2O + Trans-Hex-2-enoyl-CoA -> (S)-3-Hydroxyhexanoyl-CoA | cytosol | 4.2.1.17, 4.2.1.74 | - | -
HACD2i: 3-hydroxyacyl-CoA dehydrogenase (3-oxohexanoyl-CoA) | (S)-3-Hydroxyhexanoyl-CoA + NAD+ -> 3-Oxohexanoyl-CoA + H+ + NADH | cytosol | 1.1.1.35, 1.1.1.211 | fadB or fadBA | -
ACACT11: 3-ketoacyl-CoA thiolase | 3-Oxohexanoyl-CoA + CoA -> Acetyl-CoA + Butanoyl-CoA | cytosol | - | pcaF-II or PP_2215 | -
ACOAD1f_for: Acyl-CoA dehydrogenase (butanoyl-CoA) | Butanoyl-CoA + FAD -> Crotonoyl-CoA + FADH2 | cytosol | 1.3.99.3, 1.3.8.1, 1.3.99.-, 1.3.3.6, 1.3.8.7 | fadE or acd | -
ACOAD1f_rev: Acyl-CoA dehydrogenase (butanoyl-CoA) | Crotonoyl-CoA + FADH2 -> Butanoyl-CoA + FAD | cytosol | 1.3.3.6, 1.3.8.1, 1.3.8.7 | - | -
ECOAH1_rev: 3-hydroxyacyl-CoA dehydratase (3-hydroxybutanoyl-CoA) | Crotonoyl-CoA + H2O -> (S)-3-Hydroxybutanoyl-CoA | cytosol | 4.2.1.150, 4.2.1.17, 4.2.1.55 | - | -
HACD1i: 3-hydroxyacyl-CoA dehydrogenase (acetoacetyl-CoA) | (S)-3-Hydroxybutanoyl-CoA + NAD+ -> Acetoacetyl-CoA + H+ + NADH | cytosol | 1.1.1.35 | fadB or fadBA or hbd | -
ECOAH1_for: 3-hydroxyacyl-CoA dehydratase (3-hydroxybutanoyl-CoA) | (S)-3-Hydroxybutanoyl-CoA -> Crotonoyl-CoA + H2O | cytosol | 4.2.1.150, 4.2.1.17, 4.2.1.55 | PP_2217 or fadB | -
ECOAH2_for: 3-hydroxyacyl-CoA dehydratase (3-hydroxyhexanoyl-CoA) | (S)-3-Hydroxyhexanoyl-CoA -> H2O + Trans-Hex-2-enoyl-CoA | cytosol | 4.2.1.17, 4.2.1.74 | PP_2217 or fadB or PP_2047 | -
CTECOAI8: 3-cis-2-trans-enoyl-CoA isomerase | Octadecenoyl-CoA (n-C18:1CoA) -> Trans-Octadec-2-enoyl-CoA | cytosol | 5.3.3.8 | fadB | -
ACOAD8f_rev: Acyl-CoA dehydrogenase (octadecanoyl-CoA) | FADH2 + Trans-Octadec-2-enoyl-CoA -> FAD + Stearoyl-CoA (n-C18:0CoA) | cytosol | - | - | -
ACOAD8f_for: Acyl-CoA dehydrogenase (octadecanoyl-CoA) | FAD + Stearoyl-CoA (n-C18:0CoA) -> FADH2 + Trans-Octadec-2-enoyl-CoA | cytosol | - | fadE or PP_0368 | -
ECOAH8_rev: 3-hydroxyacyl-CoA dehydratase (3-hydroxyoctadecanoyl-CoA) | H2O + Trans-Octadec-2-enoyl-CoA -> (S)-3-Hydroxyoctadecanoyl-CoA | cytosol | 4.2.1.134, 4.2.1.17 | - | -
ECOAH8_for: 3-hydroxyacyl-CoA dehydratase (3-hydroxyoctadecanoyl-CoA) | (S)-3-Hydroxyoctadecanoyl-CoA -> H2O + Trans-Octadec-2-enoyl-CoA | cytosol | 4.2.1.134, 4.2.1.17 | fadB or PP_2217 | -
HACD8i: 3-hydroxyacyl-CoA dehydrogenase (3-oxooctadecanoyl-CoA) | (S)-3-Hydroxyoctadecanoyl-CoA + NAD+ -> 3-Oxooctadecanoyl-CoA + H+ + NADH | cytosol | 1.1.1.35 | fadB or PP_2217 | -
ACACT8r: Acetyl-CoA acyltransferase (hexadecanoyl-CoA), (r) | 3-Oxooctadecanoyl-CoA + CoA -> Acetyl-CoA + Palmitoyl-CoA (n-C16:0CoA) | cytosol | - | pcaF-II or PP_2215 | -
CTECOAI6: 3-cis-2-trans-enoyl-CoA isomerase | Tetradecenoyl-CoA (n-C14:1CoA) -> Trans-Tetradec-2-enoyl-CoA | cytosol | 5.3.3.8 | fadB | -
VECOAH_for: 3-hydroxyacyl-CoA dehydratase (3-hydroxypentanoyl-CoA) | 3-Hydroxypentoyl-CoA -> H2O + Pent-2-enoyl-CoA | cytosol | - | fadB or PP_2217 | -
VECOAH_rev: 3-hydroxyacyl-CoA dehydratase (3-hydroxypentanoyl-CoA) | H2O + Pent-2-enoyl-CoA -> 3-Hydroxypentoyl-CoA | cytosol | - | - | -
HVCD: 3-hydroxyacyl-CoA dehydrogenase (3-hydroxyacyl-CoA dehydrogenase (3-oxovaleryl-CoA)) | 3-Hydroxypentoyl-CoA + NAD+ -> 3-Ocopentanoyl-CoA + H+ + NADH | cytosol | - | - | -
VCACT: Acetyl-CoA C-acyltransferase (3-oxovaleryl-CoA) | 3-Ocopentanoyl-CoA + CoA -> Acetyl-CoA + Propanoyl-CoA | cytosol | - | - | -

Genes: fadE, PP_2048, PP_2039, PP_2437, PP_0368, acpP, fabB, fadB, PP_2217, PP_2047, fadBA, hbd, PP_4379, PP_4545, pcaF-II, PP_2215, fabD, fadA, yqeF, bktB, accA, accB, accC, accD, acd